One subsystem of Lactobacillus hokkaidonensis JCM 18461 (Tjmoutinho/Lactobacillus), a genome-scale metabolic model of Paucilactobacillus hokkaidonensis JCM 18461: 3 reactions and 6 genes.
The model file names no subsystems; reactions are grouped by the subsystem or pathway that their identifiers have in BiGG, VMH, KEGG or MetaCyc, so a group may be only a fragment of its pathway.

1. rxn03366, EC 1.2.1.-
   H2O + NADP + 5-(2'-Formylethyl)-4,6-dihydroxypicolinate <-> NADPH + 2 H+ + 5-(2'-Carboxyethyl)-4,6-dihydroxypicolinate  (cytosol)
   Genes: 1291742_._4_._peg_._275 or 1291742_._4_._peg_._276 or 1291742_._4_._peg_._3582 or 1291742_._4_._peg_._3583

2. rxn03365, EC 1.2.1.-
   H2O + NAD + 5-(2'-Formylethyl)-4,6-dihydroxypicolinate <-> NADH + 2 H+ + 5-(2'-Carboxyethyl)-4,6-dihydroxypicolinate  (cytosol)
   Genes: 1291742_._4_._peg_._275 or 1291742_._4_._peg_._276 or 1291742_._4_._peg_._3582 or 1291742_._4_._peg_._3583

3. Indole-3-acetamide amidohydrolase, EC 3.5.1.4
   H2O + Indole-3-acetamide -> NH3 + Indoleacetate  (cytosol)
   Genes: 1291742_._4_._peg_._876 or 1291742_._4_._peg_._877

Subsystem: Tryptophan metabolism